Purine metabolism in Yarrowia lipolytica CLIB122
Subsystem of blankName (JBiaggi/GECKO), a genome-scale metabolic model of Yarrowia lipolytica CLIB122. It holds 134 reactions and 56 genes.

1. adenylate cyclase (147)
   ATP + 0.0137013 prot_Q6CE40 → diphosphate + 3',5'-cyclic AMP  (cytoplasm)
   Genes: YALI0B18759g

2. 3',5'-cyclic-nucleotide phosphodiesterase (33_EXP_1)
   H2O + 3',5'-cyclic AMP + 2.42299 prot_Q6C3S3 → H+_p+1 + AMP  (cytoplasm)
   Genes: YALI0E32527g

3. adenosine monophosphate deaminase (143)
   H+_p+1 + H2O + AMP + 6.41219 prot_Q6C690 → ammonium + IMP  (cytoplasm)
   Genes: YALI0E11495g

4. adenylosuccinate synthase (153)
   GTP + L-aspartate + IMP + 2.40621 prot_Q6C482 → 2 H+_p+1 + adenylo-succinate + GDP + phosphate  (cytoplasm)
   Genes: YALI0E28963g

5. allantoinase (reversible) (190_REV)
   H+_p+1 + allantoate + 1.26289 prot_Q6C0N2 → allantoin + H2O  (cytoplasm)
   Genes: YALI0F23243g

6. allantoinase (190)
   allantoin + H2O + 0.0328307 prot_Q6C0N2 → H+_p+1 + allantoate  (cytoplasm)
   Genes: YALI0F23243g

7. Ap4A hydrolase (reversible) (204_REV)
   2 H+_p+1 + 2 ADP + 1.43722 prot_B5FVG6 → P(1),P(4)-bis(5'-adenosyl) tetraphosphate + H2O  (cytoplasm)
   Genes: YALI0E32736g

8. Ap4A hydrolase (204)
   P(1),P(4)-bis(5'-adenosyl) tetraphosphate + H2O + 1.39347 prot_B5FVG6 → 2 H+_p+1 + 2 ADP  (cytoplasm)
   Genes: YALI0E32736g

9. ATP adenylyltransferase (222)
   H+_p+1 + ATP + ADP + 0.106713 prot_Q6BZW6 → P(1),P(4)-bis(5'-adenosyl) tetraphosphate + phosphate  (cytoplasm)
   Genes: YALI0F30349g

10. ATP adenylyltransferase (223)
   H+_p+1 + ADP + GTP + 0.106713 prot_Q6BZW6 → P1-(5'-adenosyl),P4-(5'-guanosyl) tetraphosphate + phosphate  (cytoplasm)
   Genes: YALI0F30349g

11. ATP adenylyltransferase (224)
   H+_p+1 + GTP + GDP + 3.65521 prot_Q6BZW6 → P(1),P(4)-bis(5'-guanosyl) tetraphosphate + phosphate  (cytoplasm)
   Genes: YALI0F30349g

12. guanine deaminase (526)
   H+_p+1 + H2O + guanine + 0.0213739 prot_Q6C4L7 → ammonium + 9H-xanthine  (cytoplasm)
   Genes: YALI0E25740g

13. xanthine phosphoribosyltransferase (1091)
   PRPP + 9H-xanthine + 19.0082 prot_Q6C5M6 → diphosphate + xanthosine-5-phosphate  (cytoplasm)
   Genes: YALI0E16753g

14. 5'-nucleotidase (XMP) (1620_EXP_1)
   H2O + xanthosine-5-phosphate + 1.91005 prot_Q6CHJ3 → phosphate + xanthosine  (cytoplasm)
   Genes: YALI0A08217g

15. purine-nucleoside phosphorylase (xanthosine) (952)
   phosphate + xanthosine + 0.0779856 prot_Q6BZX6 → 9H-xanthine + alpha-D-ribose 1-phosphate  (cytoplasm)
   Genes: YALI0F30129g

16. purine-nucleoside phosphorylase (xanthosine) (reversible) (952_REV)
   9H-xanthine + alpha-D-ribose 1-phosphate + 0.0738264 prot_Q6BZX6 → phosphate + xanthosine  (cytoplasm)
   Genes: YALI0F30129g

17. xanthine dehydrogenase (yli0031)
   NAD + H2O + 9H-xanthine + 0.192608 prot_Q6CDL9 → H+_p+1 + NADH + urate  (cytoplasm)
   Genes: YALI0B22924g

18. phosphoribosyl amino imidazolesuccinocarbozamide synthetase (reversible) (908_REV)
   H+_p+1 + ADP + 5'-phosphoribosyl-4-(N-succinocarboxamide)-5-aminoimidazole + phosphate + 4.52004 prot_Q6C3Q2 → ATP + L-aspartate + phosphoribosyl-carboxy-aminoimidazole  (cytoplasm)
   Genes: YALI0E33033g

19. phosphoribosyl amino imidazolesuccinocarbozamide synthetase (908)
   ATP + L-aspartate + phosphoribosyl-carboxy-aminoimidazole + 4.35539 prot_Q6C3Q2 → H+_p+1 + ADP + 5'-phosphoribosyl-4-(N-succinocarboxamide)-5-aminoimidazole + phosphate  (cytoplasm)
   Genes: YALI0E33033g

20. adenylosuccinate lyase (AICAR) (151)
   5'-phosphoribosyl-4-(N-succinocarboxamide)-5-aminoimidazole + 2.01445 prot_Q6CE97 → AICAR + fumarate  (cytoplasm)
   Genes: YALI0B17402g

21. phosphoribosylaminoimidazolecarboxamide formyltransferase (912)
   AICAR + 10-formyl-THF + 3.61256 prot_Q6C7Y2 → THF + phosphoribosyl-formamido-carboxamide  (cytoplasm)
   Genes: YALI0D24409g

22. phosphoribosylaminoimidazolecarboxamide formyltransferase (reversible) (912_REV)
   THF + phosphoribosyl-formamido-carboxamide + 135.199 prot_Q6C7Y2 → AICAR + 10-formyl-THF  (cytoplasm)
   Genes: YALI0D24409g

23. glycinamide ribotide transformylase (499)
   10-formyl-THF + 5-phospho-ribosyl-glycineamide + 45.3584 prot_Q6CAG1 → H+_p+1 + 5'-phosphoribosyl-N-formylglycineamide + THF  (cytoplasm)
   Genes: YALI0D03069g

24. 5'-phosphoribosylformyl glycinamidine synthetase (79)
   L-glutamine + ATP + 5'-phosphoribosyl-N-formylglycineamide + H2O + 3.14399 prot_Q6BZY1 → H+_p+1 + ADP + 5'-phosphoribosyl-N-formylglycineamidine + phosphate + L-glutamate  (cytoplasm)
   Genes: YALI0F30019g

25. phopshoribosylaminoimidazole synthetase (855)
   ATP + 5'-phosphoribosyl-N-formylglycineamidine + 3.32377 prot_Q99148 → 2 H+_p+1 + ADP + phosphate + 5'-phosphoribosyl-5-aminoimidazole  (cytoplasm)
   Genes: YALI0F21010g

26. phosphoribosylaminoimidazole-carboxylase (911)
   ATP + H2O + CO2 + 5'-phosphoribosyl-5-aminoimidazole + 1.65559 prot_Q6CDK7 → H+_p+1 + ADP + phosphate + phosphoribosyl-carboxy-aminoimidazole  (cytoplasm)
   Genes: YALI0B23188g

27. inosine monophosphate cyclohydrolase (570)
   phosphoribosyl-formamido-carboxamide + 2.08773 prot_Q6C7Y2 → H2O + IMP  (cytoplasm)
   Genes: YALI0D24409g

28. IMP dehydrogenase (565)
   NAD + H2O + IMP + 6.39216 prot_Q6C897 → H+_p+1 + NADH + xanthosine-5-phosphate  (cytoplasm)
   Genes: YALI0D21530g

29. 5'-nucleotidase (XMP) (1620_EXP_2)
   H2O + xanthosine-5-phosphate + 0.821849 prot_Q6CBD2 → phosphate + xanthosine  (cytoplasm)
   Genes: YALI0C19866g

30. GMP synthase (514)
   L-glutamine + ATP + H2O + xanthosine-5-phosphate + 2.545 prot_Q6CEF3 → 2 H+_p+1 + diphosphate + L-glutamate + AMP + GMP  (cytoplasm)
   Genes: YALI0B16104g

31. 5'-nucleotidase (GMP) (1619_EXP_1)
   H2O + GMP + 2.79458 prot_Q6CHJ3 → phosphate + guanosine  (cytoplasm)
   Genes: YALI0A08217g

32. gnnuc (515)
   guanosine + 5.65923 prot_Q6C307 → D-ribose + guanine  (cytoplasm)
   Genes: YALI0F03597g

33. guanine phosphoribosyltransferase (527)
   PRPP + guanine + 1.50064 prot_Q6C5M6 → diphosphate + GMP  (cytoplasm)
   Genes: YALI0E16753g

34. 5'-nucleotidase (GMP) (1619_EXP_2)
   H2O + GMP + 0.728058 prot_Q6CBD2 → phosphate + guanosine  (cytoplasm)
   Genes: YALI0C19866g

35. guanosine phosphorylase (949)
   phosphate + guanosine + 0.0101132 prot_Q6BZX6 → guanine + alpha-D-ribose 1-phosphate  (cytoplasm)
   Genes: YALI0F30129g

36. purine-nucleoside phosphorylase (deoxyguanosine) (reversible) (947_REV)
   2-deoxy-D-ribofuranose 1-phosphate + guanine + 0.0560707 prot_Q6BZX6 → phosphate + 2'-deoxyguanosine  (cytoplasm)
   Genes: YALI0F30129g

37. purine-nucleoside phosphorylase (deoxyguanosine) (947)
   phosphate + 2'-deoxyguanosine + 0.0106737 prot_Q6BZX6 → 2-deoxy-D-ribofuranose 1-phosphate + guanine  (cytoplasm)
   Genes: YALI0F30129g

38. purine-nucleoside phosphorylase (deoxyadenosine) (reversible) (946_REV)
   adenine + 2-deoxy-D-ribofuranose 1-phosphate + 0.165142 prot_Q6BZX6 → phosphate + 2'-deoxyadenosine  (cytoplasm)
   Genes: YALI0F30129g

39. purine-nucleoside phosphorylase (deoxyadenosine) (946)
   phosphate + 2'-deoxyadenosine + 0.0779856 prot_Q6BZX6 → adenine + 2-deoxy-D-ribofuranose 1-phosphate  (cytoplasm)
   Genes: YALI0F30129g

40. adenine phosphoribosyltransferase (139)
   adenine + PRPP + 0.596314 prot_Q6CA53 → diphosphate + AMP  (cytoplasm)
   Genes: YALI0D05797g

41. purine-nucleoside phosphorylase (adenosine) (reversible) (944_REV)
   adenine + alpha-D-ribose 1-phosphate + 0.0738264 prot_Q6BZX6 → adenosine + phosphate  (cytoplasm)
   Genes: YALI0F30129g

42. adenosine kinase (142)
   ATP + adenosine + 0.410545 prot_Q6C0M3 → H+_p+1 + ADP + AMP  (cytoplasm)
   Genes: YALI0F23463g

43. purine-nucleoside phosphorylase (adenosine) (944)
   adenosine + phosphate + 0.00256787 prot_Q6BZX6 → adenine + alpha-D-ribose 1-phosphate  (cytoplasm)
   Genes: YALI0F30129g

44. phosphopentomutase (907_EXP_1)
   alpha-D-ribose 1-phosphate + 7.97538 prot_Q6C7B1 → ribose-5-phosphate  (cytoplasm)
   Genes: YALI0E02244g

45. phosphopentomutase (reversible) (907_REV_EXP_1)
   ribose-5-phosphate + 6.40633 prot_Q6C7B1 → alpha-D-ribose 1-phosphate  (cytoplasm)
   Genes: YALI0E02244g

46. phosphopentomutase (907_EXP_2)
   alpha-D-ribose 1-phosphate + 1.01158 prot_Q6C7B8 → ribose-5-phosphate  (cytoplasm)
   Genes: YALI0E02090g

47. phosphopentomutase (reversible) (907_REV_EXP_2)
   ribose-5-phosphate + 1.94843 prot_Q6C7B8 → alpha-D-ribose 1-phosphate  (cytoplasm)
   Genes: YALI0E02090g

48. guanosine phosphorylase (reversible) (949_REV)
   guanine + alpha-D-ribose 1-phosphate + 0.0560707 prot_Q6BZX6 → phosphate + guanosine  (cytoplasm)
   Genes: YALI0F30129g

49. inosine phosphorylase (reversible) (951_REV)
   hypoxanthine + alpha-D-ribose 1-phosphate + 0.0697572 prot_Q6BZX6 → inosine + phosphate  (cytoplasm)
   Genes: YALI0F30129g

50. inosine phosphorylase (951)
   inosine + phosphate + 0.000316399 prot_Q6BZX6 → hypoxanthine + alpha-D-ribose 1-phosphate  (cytoplasm)
   Genes: YALI0F30129g

51. hypoxanthine phosphoribosyltransferase (Hypoxanthine) (562)
   PRPP + hypoxanthine + 1.33762 prot_Q6C5M6 → diphosphate + IMP  (cytoplasm)
   Genes: YALI0E16753g

52. inosine monophosphate cyclohydrolase (reversible) (570_REV)
   H2O + IMP + 38.2987 prot_Q6C7Y2 → phosphoribosyl-formamido-carboxamide  (cytoplasm)
   Genes: YALI0D24409g

53. 5'-nucleotidase (IMP) (77)
   H2O + IMP + 51.923 prot_Q6C673 → inosine + phosphate  (cytoplasm)
   Genes: YALI0E11913g

54. purine-nucleoside phosphorylase (deoxyinosine) (reversible) (948_REV)
   2-deoxy-D-ribofuranose 1-phosphate + hypoxanthine + 0.0697572 prot_Q6BZX6 → phosphate + 2'-deoxyinosine  (cytoplasm)
   Genes: YALI0F30129g

55. purine-nucleoside phosphorylase (deoxyinosine) (948)
   phosphate + 2'-deoxyinosine + 0.0141295 prot_Q6BZX6 → 2-deoxy-D-ribofuranose 1-phosphate + hypoxanthine  (cytoplasm)
   Genes: YALI0F30129g

56. phosphoribosylpyrophosphate synthetase (916_EXP_1)
   ATP + ribose-5-phosphate + 0.931559 prot_Q6C3T1 + 1.07584 prot_Q6CG51 → H+_p+1 + PRPP + AMP  (cytoplasm)
   Genes: YALI0B00836g and YALI0E32351g

57. phosphoribosylpyrophosphate amidotransferase (915)
   L-glutamine + PRPP + H2O + 5.32964 prot_Q6CEI8 → diphosphate + L-glutamate + 5-phosphoribosylamine  (cytoplasm)
   Genes: YALI0B15304g

58. phosphoribosylglycinamidine synthetase (914)
   ATP + L-glycine + 5-phosphoribosylamine + 7.7238 prot_Q99148 → H+_p+1 + ADP + phosphate + 5-phospho-ribosyl-glycineamide  (cytoplasm)
   Genes: YALI0F21010g

59. glycinamide ribonucleotide transformylase (iNL010_xxx)
   ATP + formate + 5-phospho-ribosyl-glycineamide + 0.844042 prot_standard → ADP + 5'-phosphoribosyl-N-formylglycineamide + phosphate  (cytoplasm)

60. phosphoribosylpyrophosphate synthetase (916_EXP_2)
   ATP + ribose-5-phosphate + 0.870512 prot_Q6C0G0 + 0.97274 prot_Q6CG51 → H+_p+1 + PRPP + AMP  (cytoplasm)
   Genes: YALI0B00836g and YALI0F25047g

61. guanylate kinase (528)
   ATP + GMP + 0.0146602 prot_Q6CBQ9 → ADP + GDP  (cytoplasm)
   Genes: YALI0C16434g

62. guanylate kinase (GMP:dATP) (529)
   dATP + GMP + 0.0146602 prot_Q6CBQ9 → GDP + dADP  (cytoplasm)
   Genes: YALI0C16434g

63. deoxyadenylate kinase (reversible) (1729_REV)
   ADP + dADP + 2.86371 prot_Q6C2B0 → ATP + dAMP  (cytoplasm)
   Genes: YALI0F09339g

64. 5'-nucleotidase (dAMP) (1614_EXP_1)
   H2O + dAMP + 2.47339 prot_Q6CHJ3 → phosphate + 2'-deoxyadenosine  (cytoplasm)
   Genes: YALI0A08217g

65. 5'-nucleotidase (dAMP) (1614_EXP_2)
   H2O + dAMP + 0.92844 prot_Q6CBD2 → phosphate + 2'-deoxyadenosine  (cytoplasm)
   Genes: YALI0C19866g

66. deoxyadenylate kinase (1729)
   ATP + dAMP + 2.78774 prot_Q6C2B0 → ADP + dADP  (cytoplasm)
   Genes: YALI0F09339g

67. guanylate kinase (GMP:dATP) (reversible) (529_REV)
   GDP + dADP + 4.43804 prot_Q6CBQ9 → dATP + GMP  (cytoplasm)
   Genes: YALI0C16434g

68. nucleoside diphosphate kinase (reversible) (796_REV)
   ADP + dATP + 0.645571 prot_Q6C2B5 → ATP + dADP  (cytoplasm)
   Genes: YALI0F09229g

69. nucleoside diphosphate kinase (796)
   ATP + dADP + 0.00228644 prot_Q6C2B5 → ADP + dATP  (cytoplasm)
   Genes: YALI0F09229g

70. adenylosuccinate lyase (reversible) (152_REV)
   fumarate + AMP + 0.880385 prot_Q6CE97 → adenylo-succinate  (cytoplasm)
   Genes: YALI0B17402g

71. adenylosuccinate lyase (152)
   adenylo-succinate + 2.12957 prot_Q6CE97 → fumarate + AMP  (cytoplasm)
   Genes: YALI0B17402g

72. urate oxidase (yli0032)
   oxygen + urate + H2O + 4.58904 prot_Q6CHN2 → 5-hydroxyisourate + hydrogen peroxide  (cytoplasm)
   Genes: YALI0A06974g

73. hydroxyisourate hydrolase (yli0033)
   5-hydroxyisourate + H2O + 4.46377 prot_Q6C2B4 → OHCU  (cytoplasm)
   Genes: YALI0F09251g

74. OHCU decarboxylase (yli0034)
   OHCU + 0.0248902 prot_Q6C0Q5 → allantoin + CO2  (cytoplasm)
   Genes: YALI0F22605g

75. OHCU decarboxylase (reversible) (yli0034_REV)
   allantoin + CO2 + 0.0159825 prot_Q6C0Q5 → OHCU  (cytoplasm)
   Genes: YALI0F22605g

76. allantoate amidinohydrolase (189)
   allantoate + H2O + 0.00739267 prot_Q6C8N1 → urea + ureidoglycolic acid  (cytoplasm)
   Genes: YALI0D18337g

77. allantoate amidinohydrolase (reversible) (189_REV)
   urea + ureidoglycolic acid + 0.00181146 prot_Q6C8N1 → allantoate + H2O  (cytoplasm)
   Genes: YALI0D18337g

78. ureidoglycolate hydrolase (1076)
   ureidoglycolic acid + 0.166055 prot_Q6C2M0 → glyoxylate + urea  (cytoplasm)
   Genes: YALI0F06710g

79. 3',5'-cyclic-nucleotide phosphodiesterase (33_EXP_2)
   H2O + 3',5'-cyclic AMP + 1.61478 prot_Q6CHK1 → H+_p+1 + AMP  (cytoplasm)
   Genes: YALI0A08041g

80. adenylate kinase (148)
   ATP + AMP + 0.00872307 prot_Q6CG57 → 2 ADP  (cytoplasm)
   Genes: YALI0B00704g

81. adenylate kinase (reversible) (148_REV)
   2 ADP + 0.0195963 prot_Q6CG57 → ATP + AMP  (cytoplasm)
   Genes: YALI0B00704g

82. adenylate kinase (149)
   ATP [mitochondrion] + AMP [mitochondrion] + 0.227964 prot_Q6C0A1 [cytoplasm] → 2 ADP [mitochondrion]
   Genes: YALI0F26521g

83. adenylate kinase (reversible) (149_REV)
   2 ADP [mitochondrion] + 0.282895 prot_Q6C0A1 [cytoplasm] → ATP [mitochondrion] + AMP [mitochondrion]
   Genes: YALI0F26521g

84. adenylate kinase (GTP) (150)
   GTP [mitochondrion] + AMP [mitochondrion] + 0.227964 prot_Q6C0A1 [cytoplasm] → ADP [mitochondrion] + GDP [mitochondrion]
   Genes: YALI0F26521g

85. adenylate kinase (GTP) (reversible) (150_REV)
   ADP [mitochondrion] + GDP [mitochondrion] + 0.282895 prot_Q6C0A1 [cytoplasm] → GTP [mitochondrion] + AMP [mitochondrion]
   Genes: YALI0F26521g

86. 5'-nucleotidase (AMP) (1613_EXP_1)
   H2O + AMP + 1.47151 prot_Q6CHJ3 → adenosine + phosphate  (cytoplasm)
   Genes: YALI0A08217g

87. 5'-nucleotidase (AMP) (1613_EXP_2)
   H2O + AMP + 0.615965 prot_Q6CBD2 → adenosine + phosphate  (cytoplasm)
   Genes: YALI0C19866g

88. 3',5'-cyclic-nucleotide phosphodiesterase (34)
   H2O + 3',5'-cyclic dAMP + 2.08931 prot_Q6CHK1 → H+_p+1 + dAMP  (cytoplasm)
   Genes: YALI0A08041g

89. 3',5'-cyclic-nucleotide phosphodiesterase (35)
   H2O + 3',5'-cyclic IMP + 1.69704 prot_Q6CHK1 → H+_p+1 + IMP  (cytoplasm)
   Genes: YALI0A08041g

90. 3',5'-cyclic-nucleotide phosphodiesterase (37)
   H2O + 3',5'-cyclic CMP + 1.2317 prot_Q6CHK1 → H+_p+1 + CMP  (cytoplasm)
   Genes: YALI0A08041g

91. guanylate kinase (reversible) (528_REV)
   ADP + GDP + 5.89519 prot_Q6CBQ9 → ATP + GMP  (cytoplasm)
   Genes: YALI0C16434g

92. NAD nucleosidase nuclear (767_EXP_1)
   H2O [nucleus] + NAD [nucleus] + 1.27436 prot_Q6C8C7 [cytoplasm] → H+_p+1 [nucleus] + ADP-ribose [nucleus] + nicotinamide [nucleus]
   Genes: YALI0D20724g

93. NAD nucleosidase nuclear (767_EXP_2)
   H2O [nucleus] + NAD [nucleus] + 0.0795772 prot_Q6CAJ8 [cytoplasm] → H+_p+1 [nucleus] + ADP-ribose [nucleus] + nicotinamide [nucleus]
   Genes: YALI0D02145g

94. NAD nucleosidase nuclear (767_EXP_3)
   H2O [nucleus] + NAD [nucleus] + 1.74165 prot_Q6C219 [cytoplasm] → H+_p+1 [nucleus] + ADP-ribose [nucleus] + nicotinamide [nucleus]
   Genes: YALI0F11583g

95. nucleoside diphosphatase (788)
   ADP + H2O + 0.251804 prot_Q6CBD9 → H+_p+1 + phosphate + AMP  (cytoplasm)
   Genes: YALI0C19712g

96. nucleoside diphosphatase (789)
   GDP + H2O + 0.1877 prot_Q6CBD9 → H+_p+1 + phosphate + GMP  (cytoplasm)
   Genes: YALI0C19712g

97. nucleoside diphosphate kinase (800)
   ATP + GDP + 0.00228644 prot_Q6C2B5 → ADP + GTP  (cytoplasm)
   Genes: YALI0F09229g

98. nucleoside diphosphate kinase (reversible) (800_REV)
   ADP + GTP + 0.0965025 prot_Q6C2B5 → ATP + GDP  (cytoplasm)
   Genes: YALI0F09229g

99. nucleoside triphosphatase (804)
   GTP + H2O + 0.240599 prot_Q6CBD9 → H+_p+1 + GDP + phosphate  (cytoplasm)
   Genes: YALI0C19712g

100. ribonucleoside-triphosphate reductase (ATP) (970)
   ATP + TRX1 + 0.201852 prot_Q6C399 → H2O + dATP + TRX1-disulphide  (cytoplasm)
   Genes: YALI0F01496g

101. ribonucleoside-triphosphate reductase (GTP) (972)
   GTP + TRX1 + 0.415339 prot_Q6C399 → H2O + TRX1-disulphide + dGTP  (cytoplasm)
   Genes: YALI0F01496g

102. nucleoside diphosphate kinase (reversible) (798_REV)
   ADP + dGTP + 30.0961 prot_Q6C2B5 → ATP + dGDP  (cytoplasm)
   Genes: YALI0F09229g

103. deoxyguanylate kinase (dGMP:ATP) (reversible) (330_REV)
   ADP + dGDP + 6.45808 prot_Q6CBQ9 → ATP + dGMP  (cytoplasm)
   Genes: YALI0C16434g

104. 5'-nucleotidase (dGMP) (1616_EXP_1)
   H2O + dGMP + 2.76901 prot_Q6CHJ3 → phosphate + 2'-deoxyguanosine  (cytoplasm)
   Genes: YALI0A08217g

105. 5'-nucleotidase (dGMP) (1616_EXP_2)
   H2O + dGMP + 4.96251 prot_Q6CBD2 → phosphate + 2'-deoxyguanosine  (cytoplasm)
   Genes: YALI0C19866g

106. deoxyguanylate kinase (dGMP:ATP) (330)
   ATP + dGMP + 0.064179 prot_Q6CBQ9 → ADP + dGDP  (cytoplasm)
   Genes: YALI0C16434g

107. nucleoside diphosphate kinase (798)
   ATP + dGDP + 0.00228644 prot_Q6C2B5 → ADP + dGTP  (cytoplasm)
   Genes: YALI0F09229g

108. 2'-Deoxyguanosine 5'-triphosphate diphosphohydrolase (R01855)
   H2O + dGTP + 1.80798 prot_Q6CDL9 → H+_p+1 + diphosphate + dGMP  (cytoplasm)
   Genes: YALI0B22924g

109. ribonucleotide reductase (974_EXP_1)
   ADP + TRX1 + 0.508436 prot_Q6CAF2 → H2O + dADP + TRX1-disulphide  (cytoplasm)
   Genes: YALI0D03333g

110. ribonucleotide reductase (974_EXP_2)
   ADP + TRX1 + 0.260271 prot_Q6BZQ3 → H2O + dADP + TRX1-disulphide  (cytoplasm)
   Genes: YALI0F31735g

111. ribonucleotide reductase (974_EXP_3)
   ADP + TRX1 + 3.03266 prot_Q6CFU6 → H2O + dADP + TRX1-disulphide  (cytoplasm)
   Genes: YALI0B03630g

112. ribonucleotide reductase (978_EXP_1)
   GDP + TRX1 + 0.59126 prot_Q6CAF2 → H2O + dGDP + TRX1-disulphide  (cytoplasm)
   Genes: YALI0D03333g

113. ribonucleotide reductase (978_EXP_2)
   GDP + TRX1 + 0.383501 prot_Q6BZQ3 → H2O + dGDP + TRX1-disulphide  (cytoplasm)
   Genes: YALI0F31735g

114. ribonucleotide reductase (978_EXP_3)
   GDP + TRX1 + 25.922 prot_Q6CFU6 → H2O + dGDP + TRX1-disulphide  (cytoplasm)
   Genes: YALI0B03630g

115. GTP diphosphohydrolase (diphosphate-forming); (R00426)
   GTP + H2O + 6.01137 prot_Q6C098 → H+_p+1 + diphosphate + GMP  (cytoplasm)
   Genes: YALI0F26587g

116. GTP diphosphate-lyase (cyclizing; 3',5'-cyclic-GMP-forming) (R00434)
   GTP + H2O + 0.0847643 prot_Q6CDL9 → H+_p+1 + diphosphate + 3',5'-cyclic GMP  (cytoplasm)
   Genes: YALI0B22924g

117. 3',5'-cyclic-nucleotide phosphodiesterase (36)
   H2O + 3',5'-cyclic GMP + 1.73731 prot_Q6CHK1 → H+_p+1 + GMP  (cytoplasm)
   Genes: YALI0A08041g

118. ADP-ribose ribophosphohydrolase (iYL0540)
   ADP-ribose + H2O + 0.0152675 prot_Q6C2H6 → 2 H+_p+1 + AMP + ribose-5-phosphate  (cytoplasm)
   Genes: YALI0F07821g

119. adenosylmethionine-8-amino-7-oxononanoate transaminase (146_EXP_1)
   8-amino-7-oxononanoate + S-adenosyl-L-methionine + 2.31179 prot_Q6CHH7 → 7,8-diaminononanoate + S-adenosyl-4-methylthio-2-oxobutanoate  (cytoplasm)
   Genes: YALI0A08734g

120. adenosylmethionine-8-amino-7-oxononanoate transaminase (reversible) (146_REV_EXP_1)
   7,8-diaminononanoate + S-adenosyl-4-methylthio-2-oxobutanoate + 2.40788 prot_Q6CHH7 → 8-amino-7-oxononanoate + S-adenosyl-L-methionine  (cytoplasm)
   Genes: YALI0A08734g

121. adenosylmethionine-8-amino-7-oxononanoate transaminase (146_EXP_2)
   8-amino-7-oxononanoate + S-adenosyl-L-methionine + 1.29943 prot_Q6CCX7 → 7,8-diaminononanoate + S-adenosyl-4-methylthio-2-oxobutanoate  (cytoplasm)
   Genes: YALI0C05709g

122. adenosylmethionine-8-amino-7-oxononanoate transaminase (reversible) (146_REV_EXP_2)
   7,8-diaminononanoate + S-adenosyl-4-methylthio-2-oxobutanoate + 1.0274 prot_Q6CCX7 → 8-amino-7-oxononanoate + S-adenosyl-L-methionine  (cytoplasm)
   Genes: YALI0C05709g

123. nucleoside diphosphatase (793)
   H2O + IDP + 0.24361 prot_Q6CBD9 → H+_p+1 + phosphate + IMP  (cytoplasm)
   Genes: YALI0C19712g

124. nucleoside diphosphate kinase (801)
   ATP + IDP + 0.00228644 prot_Q6C2B5 → ADP + ITP  (cytoplasm)
   Genes: YALI0F09229g

125. nucleoside diphosphate kinase (reversible) (801_REV)
   ADP + ITP + 0.197729 prot_Q6C2B5 → ATP + IDP  (cytoplasm)
   Genes: YALI0F09229g

126. nucleoside triphosphatase (807)
   H2O + ITP + 0.184848 prot_Q6CBD9 → H+_p+1 + phosphate + IDP  (cytoplasm)
   Genes: YALI0C19712g

127. Inosine 5'-triphosphate pyrophosphohydrolase (R00720)
   H2O + ITP + 0.0797721 prot_Q6CDL9 → H+_p+1 + diphosphate + IMP  (cytoplasm)
   Genes: YALI0B22924g

128. nucleoside diphosphate kinase (802)
   ATP + dIDP + 0.00228644 prot_Q6C2B5 → ADP + dITP  (cytoplasm)
   Genes: YALI0F09229g

129. nucleoside diphosphate kinase (reversible) (802_REV)
   ADP + dITP + 6.97881 prot_Q6C2B5 → ATP + dIDP  (cytoplasm)
   Genes: YALI0F09229g

130. 2'-Deoxyinosine-5'-triphosphate pyrophosphohydrolase (R03531)
   H2O + dITP + 153.434 prot_Q6CC38 → H+_p+1 + 2'-deoxyinosine-5-phosphate + diphosphate  (cytoplasm)
   Genes: YALI0C12771g

131. purine-nucleoside phosphorylase (adenosine) (945)
   phosphate [mitochondrion] + adenosine [mitochondrion] + 0.00256787 prot_Q6BZX6 [cytoplasm] → adenine [mitochondrion] + alpha-D-ribose 1-phosphate [mitochondrion]
   Genes: YALI0F30129g

132. purine-nucleoside phosphorylase (adenosine) (reversible) (945_REV)
   adenine [mitochondrion] + alpha-D-ribose 1-phosphate [mitochondrion] + 0.0738264 prot_Q6BZX6 [cytoplasm] → phosphate [mitochondrion] + adenosine [mitochondrion]
   Genes: YALI0F30129g

133. guanosine phosphorylase (reversible) (950_REV)
   alpha-D-ribose 1-phosphate [mitochondrion] + guanine [mitochondrion] + 0.0560707 prot_Q6BZX6 [cytoplasm] → phosphate [mitochondrion] + guanosine [mitochondrion]
   Genes: YALI0F30129g

134. guanosine phosphorylase (950)
   phosphate [mitochondrion] + guanosine [mitochondrion] + 0.0101132 prot_Q6BZX6 [cytoplasm] → alpha-D-ribose 1-phosphate [mitochondrion] + guanine [mitochondrion]
   Genes: YALI0F30129g

Genes: YALI0F06710g, YALI0E16753g, YALI0D05797g, YALI0F23463g, YALI0E11495g, YALI0A08734g, YALI0C05709g, YALI0B18759g, YALI0B00704g, YALI0F26521g, YALI0B17402g, YALI0E28963g, YALI0A08217g, YALI0C19866g, YALI0F09339g, YALI0D18337g, YALI0F23243g, YALI0E32736g, YALI0F30349g, YALI0C16434g, YALI0E32527g, YALI0A08041g, YALI0D03069g, YALI0B16104g, YALI0F03597g, YALI0E25740g, YALI0D21530g, YALI0D24409g, YALI0D20724g, YALI0D02145g, YALI0F11583g, YALI0E11913g, YALI0C19712g, YALI0F30019g, YALI0F09229g, YALI0F21010g, YALI0E02244g, YALI0E02090g, YALI0E33033g, YALI0B23188g, YALI0B15304g, YALI0B00836g, YALI0E32351g, YALI0F25047g, YALI0F30129g, YALI0F01496g, YALI0D03333g, YALI0F31735g, YALI0B03630g, YALI0F26587g, YALI0B22924g, YALI0C12771g, YALI0F07821g, YALI0A06974g, YALI0F09251g, YALI0F22605g